M_xanthus_model_V3_hdca_ttdca (BondonMickael/M_xanthus-E_coli-Predation): genome-scale metabolic model of an organism or community that the file does not name
File M_xanthus_model_V3_hdca_ttdca.xml in the GitHub repository BondonMickael/M_xanthus-E_coli-Predation.

The model has 1341 reactions, 1225 metabolites and 1188 genes. Metabolites by compartment: cytosol 1138, extracellular space 87.
The model file names no subsystems; reactions are grouped by the subsystem or pathway that their identifiers have in BiGG, VMH, KEGG or MetaCyc, so a group may be only a fragment of its pathway.

Subsystems (reactions, genes):
- Reactions with no subsystem: 164, 208
- Glycerophospholipid metabolism: 97, 25
- Exchange and demand reactions: 89, 0
- Purine metabolism: 69, 85
- Pyrimidine metabolism: 64, 43
- Transport: 45, 77
- Fatty acid biosynthesis: 37, 40
- Arginine and proline metabolism: 28, 66
- Transport, Inner Membrane: 28, 31
- Glycine, serine and threonine metabolism: 26, 49
- Valine, leucine and isoleucine degradation: 25, 32
- Porphyrin and chlorophyll metabolism: 24, 14
- Cysteine and methionine metabolism: 22, 37
- Glycolysis / Gluconeogenesis: 21, 40
- Folate biosynthesis: 19, 17
- Fatty acid elongation: 19, 16
- Nicotinate and nicotinamide metabolism: 18, 28
- Phenylalanine, tyrosine and tryptophan biosynthesis: 18, 24
- Alanine, aspartate and glutamate metabolism: 17, 88
- Fatty Acid Degradation: 15, 34
- Lysine biosynthesis: 15, 14
- Pentose phosphate pathway: 15, 15
- Ubiquinone and other terpenoid-quinone biosynthesis: 15, 22
- Histidine metabolism: 14, 14
- Lipopolysaccharide biosynthesis: 14, 19
- Citrate cycle (TCA cycle): 12, 11
- Pantothenate and CoA biosynthesis: 12, 10
- Riboflavin metabolism: 11, 7
- Terpenoid backbone biosynthesis: 10, 8
- Thiamine metabolism: 10, 9
- One carbon pool by folate: 10, 15
- Amino sugar and nucleotide sugar metabolism: 10, 8
- Transport, Outer Membrane Porin: 10, 6
- Transport, extracellular: 9, 8
- Peptidoglycan biosynthesis: 8, 5
- Fructose and mannose metabolism: 8, 9
- Vitamin B6 metabolism: 8, 5
- Methane metabolism: 8, 9
- Alternate Carbon Metabolism: 8, 8
- Murein Recycling: 8, 5
- Cell Envelope Biosynthesis: 8, 10
- Pyruvate metabolism: 8, 9
- biotin biosynthesis I: 8, 15
- Streptomycin biosynthesis: 7, 8
- Glyoxylate and dicarboxylate metabolism: 7, 15
- Galactose metabolism: 7, 11
- Oxidative Phosphorylation: 7, 10
- Phenylalanine metabolism: 7, 28
- Starch and sucrose metabolism: 7, 8
- Glutathione metabolism: 6, 14
- Tyrosine metabolism: 6, 6
- Tryptophan metabolism: 6, 5
- Inorganic Ion Transport and Metabolism: 6, 62
- Biotin metabolism: 6, 4
- Valine, leucine and isoleucine biosynthesis: 6, 3
- molybdenum cofactor biosynthesis: 6, 7
- Lipid Metabolism: 5, 2
- Carotenoid biosynthesis: 5, 3
- Cofactor and Prosthetic Group Biosynthesis: 5, 2
- Lysine degradation: 5, 9
- Sulfur metabolism: 5, 12
- Pentose and glucuronate interconversions: 4, 4
- beta-Alanine metabolism: 4, 10
- Propanoate metabolism: 4, 13
- Synthesis and degradation of ketone bodies: 4, 7
- Glycerolipid metabolism: 4, 18
- Benzoate degradation: 3, 7
- Amino Acid Metabolism: 3, 5
- Cysteine Metabolism: 3, 5
- superpathway of chorismate metabolism: 3, 3
- Nitrogen metabolism: 3, 3
- Inositol phosphate metabolism: 3, 2
- D-Glutamine and D-glutamate metabolism: 3, 3
- staphyloxanthin biosynthesis: 3, 1
- Biosynthesis of siderophore group nonribosomal peptides: 2, 2
- Lipids: 2, 12
- Methionine Metabolism: 2, 3
- Purine and Pyrimidine Biosynthesis: 2, 2
- Carbon fixation in photosynthetic organisms: 2, 2
- Murein Biosynthesis: 2, 2
- Butanoate metabolism: 2, 10
- Citric Acid Cycle: 2, 5
- Respiration: 2, 1
- Geraniol degradation: 2, 2
- adenosylcobalamin biosynthesis II (aerobic): 2, 1
- D-Alanine metabolism: 2, 3
- Transport, Mitochondrial: 2, 2
- aerobic respiration I (cytochrome c): 2, 11
- long-chain fatty acid activation: 2, 9
- Nucleotide Salvage Pathway: 2, 1
- thiazole biosynthesis II (aerobic bacteria): 2, 2
- bis(guanylyl molybdenum cofactor) biosynthesis: 2, 1
- Threonine and Lysine Metabolism: 1, 1
- superpathway of (Kdo)2-lipid A biosynthesis: 1, 1
- (aminomethyl)phosphonate degradation: 1, 3
- Valine, leucine, and isoleucine metabolism: 1, 1
- Transport, Outer Membrane: 1, 1
- Transport, Nuclear: 1, 2
- sporopollenin precursors biosynthesis: 1, 1
- Selenoamino acid metabolism: 1, 1
- poly(ribitol phosphate) wall teichoic acid biosynthesis I (B. subtilis): 1, 1
- Cyanoamino acid metabolism: 1, 1
- Steroid hormone biosynthesis: 1, 4
- L-lysine biosynthesis I: 1, 1
- Teichoic acid biosynthesis: 1, 1
- superpathway of phospholipid biosynthesis I (bacteria): 1, 1
- Peptidoglycan Metabolism: 1, 1
- superoxide radicals degradation: 1, 2
- choline-O-sulfate degradation: 1, 1
- Oxidoreduction of electron transfer metabolites: 1, 14
- rubber biosynthesis: 1, 1
- Lipid A-core biosynthesis (E. coli K-12): 1, 1
- glycerol degradation V: 1, 1
- formaldehyde oxidation II (glutathione-dependent): 1, 1
- heterolactic fermentation: 1, 1
- superpathway of methylglyoxal degradation: 1, 1
- vancomycin resistance I: 1, 1
- Biosynthesis of unsaturated fatty acids: 1, 1
- ophiobolin F biosynthesis: 1, 1
- enterobacterial common antigen biosynthesis: 1, 2
- pyruvate fermentation to hexanol (engineered): 1, 3
- Methionine and cysteine metabolism: 1, 1
- Carbon fixation pathways in prokaryotes: 1, 5
- Carbohydrates and related molecules: 1, 1
- trehalose biosynthesis I: 1, 1
- Nucleotide Metabolism: 1, 1
- arsenic detoxification (mammals): 1, 1
- Aminobenzoate degradation: 1, 2
- superpathway of histidine, purine, and pyrimidine biosynthesis: 1, 1
- 9-decynoate biosynthesis: 1, 5
- Cofactor and Prosthetic Group Metabolism: 1, 1
- muropeptide degradation: 1, 1
- sedoheptulose bisphosphate bypass: 1, 2
- Alternate Carbon: 1, 1
- pentose phosphate pathway (oxidative branch) I: 1, 1
- Fatty acid activation: 1, 9
- aminopropanol phosphate biosynthesis II: 1, 1
- ROS Detoxification: 1, 2
- Sphingolipid metabolism: 1, 1
- cytidylyl molybdenum cofactor biosynthesis: 1, 1
- pyruvate fermentation to acetate and lactate I: 1, 5
- S-methyl-5'-thioadenosine degradation III: 1, 1
- ATP biosynthesis: 1, 9
- thiamine diphosphate biosynthesis I (E. coli): 1, 1
- biotin biosynthesis II: 1, 1
- guanylyl molybdenum cofactor biosynthesis: 1, 1
- assimilatory sulfate reduction III: 1, 1
- lipoate biosynthesis and incorporation III (Bacillus): 1, 1
- Entner-Doudoroff pathway III (semi-phosphorylative): 1, 7
- thioredoxin pathway: 1, 3
- glycogen degradation I: 1, 1
- Transport, Endoplasmic Reticular: 1, 0
- Cofactor biosynthesis: Thiamine (B1): 1, 0
- iron reduction and absorption: 1, 0
- Toluene degradation: 1, 0
- Cofactor and Prosthetic Group Biosynthesis, Thiamine Metabolism: 1, 0
- Intracellular demand: 1, 0
- L-valine degradation I: 1, 3
- Transport, Peroxisomal: 1, 1
- Transport, periplasmatic: 1, 1

Biomass reaction GramNegativeBiomass: 0.00160004 10-Formyltetrahydrofolate + 0.00160004 2-Demethylmenaquinone 8 + 0.00160004 5-Methyltetrahydrofolate + 0.00160004 ACP + 0.00160004 Fe2+ + 0.00160004 fe3 + 0.544167 Protein + 0.0320793 Peptidoglycan polymer (n subunits) + 0.191167 mRNA + 0.0248035 Stearoylcardiolipin (B. subtilis) + 0.00160004 Calomide + 0.00160004 S-Adenosyl-L-methionine + 40 ATP + 0.00160004 Ca2+ + 0.00160004 Cl- + 0.00160004 CoA + 0.00160004 Co2+ + 0.00160004 Cu2+ + 0.0121667 DNA + 0.00160004 FAD + 0.00160004 GSH + 40 H2O + 0.00160004 K+ + 0.0320793 Lauroyl-KDO2-lipid IV(A) + 0.00160004 Mg + 0.00160004 Mn2+ + 0.00160004 Menaquinone 8 + 0.00160004 NAD + 0.00160004 NADP + 0.0248035 phosphatidylethanolamine dioctadecanoyl + 0.0248035 Phosphatidylglycerol dioctadecanoyl + 0.00160004 Heme + 0.00160004 Putrescine + 0.00160004 Pyridoxal phosphate + 0.00160004 Ubiquinone-8 + 0.00160004 Riboflavin + 0.00160004 Siroheme + 0.00160004 Sulfate + 0.00160004 Spermidine + 0.00160004 Tetrahydrofolate + 0.00160004 TPP + 0.0320793 Bactoprenyl diphosphate + 0.00160004 Zn2+ => Biomass + 0.0320793 Peptidoglycan polymer (n-1 subunits) + 40 ADP + 0.00160004 apo-ACP + 0.00160004 Cobinamide + 0.00160004 Dimethylbenzimidazole + 39.0107 H+ + 39.9984 Phosphate